Alcanivorax-pacificus (paromita98/RECONSTRUCTION-OF-GENOME-SCALE-METABOLIC-MODEL): anandamide biosynthesis I
Organism: Isoalcanivorax pacificus
111 reactions and 2 genes.

1. sn-Glycero-3-phosphocholine glycerophosphohydrolase, EC 3.1.4.46
   H2O + Glycerophosphocholine -> H+ + Choline + Glycerol-3-phosphate  (cytosol)
   KEGG R01030; MetaNetX MNXR100410

2. Acyl-CoA:sn-glycerol-3-phosphate 2-O-acyltransferase, EC 2.3.1.15
   Glycerol-3-phosphate + Acyl-CoA -> CoA + 2-Acyl-sn-glycerol 3-phosphate  (cytosol)
   Genes: NZ_CP004387_1_2777676_2780045
   KEGG R06872; MetaNetX MNXR110603

3. Acyl-CoA:2-acyl-sn-glycerol-3-phosphate O-acyltransferase, EC 2.3.1.51
   Acyl-CoA + 2-Acyl-sn-glycerol 3-phosphate -> H+ + CoA + 1,2-diacyl-sn-glycerol 3-phosphate  (cytosol)
   Genes: NZ_CP004387_1_8417_7716
   KEGG R02242; MetaNetX MNXR107401

4. 1,2-Diacyl-sn-glycerol 3-phosphate phosphohydrolase, EC 3.1.3.4
   H2O + 1,2-diacyl-sn-glycerol 3-phosphate -> Phosphate + H+ + 1,2-Diacyl-sn-glycerol  (cytosol)
   KEGG R02239; MetaNetX MNXR107398

5. CDP-choline:1,2-diacyl-sn-glycerol cholinephosphotransferase, EC 2.7.8.2, 2.7.8.16
   1,2-Diacyl-sn-glycerol + CDPcholine -> H+ + CMP + Lecithin  (cytosol)
   KEGG R01321; MetaNetX MNXR106923

6. Phosphatidylcholine 2-acylhydrolase, EC 3.1.1.4
   H2O + Lecithin <-> H+ + Carboxylic acid + 2-Lysolecithin  (cytosol)
   KEGG R01313, R01315; MetaNetX MNXR106918

7. Phosphatidylcholine 1-acylhydrolase, EC 3.1.1.32
   H2O + Lecithin <-> H+ + Carboxylic acid + 3-Lysolecithin  (cytosol)
   KEGG R01314, R01316; MetaNetX MNXR106919

8. Phosphatidylethanolamine 1-acylhydrolase, EC 3.1.1.32
   H2O + Phosphatidylethanolamine <-> H+ + Carboxylic acid + L-1-Lysophosphatidylethanolamine  (cytosol)
   KEGG R02054; MetaNetX MNXR107291

9. Plasmenylethanolamine 2-acylhydrolase, EC 3.1.1.4
   H2O + Plasmenylethanolamine <-> H+ + Carboxylic acid + 1-Alkenylglycerophosphoethanolamine  (cytosol)
   KEGG R07379; MetaNetX MNXR111036

10. Plasmanylcholine 2-acylhydrolase, EC 3.1.1.4
   H2O + 1-Radyl-2-acyl-sn-glycero-3-phosphocholine <-> H+ + Carboxylic acid + 1-Alkyl-sn-glycero-3-phosphocholine  (cytosol)
   MetaNetX MNXR111044

11. Plasmenylcholine 2-acylhydrolase, EC 3.1.1.4
   H2O + Plasmenylcholine <-> H+ + Carboxylic acid + 1-Alkenylglycerophosphocholine  (cytosol)
   KEGG R03107; MetaNetX MNXR107951

12. Plasmenylcholine 2-acylhydrolase, EC 3.1.1.4
   H2O + Plasmenylcholine <-> H+ + 1-Alkenylglycerophosphocholine + Alkanate  (cytosol)
   KEGG R03107; MetaNetX MNXR107951

13. Phosphatidylcholine 1-acylhydrolase, EC 3.1.1.32
   3-Lysolecithin + Fatty acid -> H2O + Lecithin  (cytosol)

14. CMP-N-trimethyl-2-aminoethylphosphonate:1,2-diacylglycerol cholinephosphotransferase, EC 2.7.8.2, 2.7.8.16
   1,2-Diacyl-sn-glycerol + CMP-2-trimethylaminoethylphosphonate <-> H+ + CMP + Diacylglyceryl-2-trimethylaminoethylphosphonate  (cytosol)
   KEGG R04922; MetaNetX MNXR109221

15. glycerol-3-phosphate acyltransferase (C12:0), EC 2.3.1.15
   Glycerol-3-phosphate + Dodecanoyl-ACP -> ACP + 1-dodecanoyl-sn-glycerol 3-phosphate  (cytosol)
   Genes: NZ_CP004387_1_2777676_2780045

16. 1-tetradecanoyl-sn-glycerol 3-phosphate O-acyltransferase (n-C14:0), EC 2.3.1.51
   H+ + Myristoyl-ACP + 1-tetradecanoyl-sn-glycerol 3-phosphate <-> ACP + 1,2-ditetradecanoyl-sn-glycerol 3-phosphate  (cytosol)
   Genes: NZ_CP004387_1_8417_7716
   MetaNetX MNXR120588

17. glycerol-3-phosphate acyltransferase (C14:0), EC 2.3.1.15
   Glycerol-3-phosphate + Myristoyl-ACP <-> ACP + 1-tetradecanoyl-sn-glycerol 3-phosphate  (cytosol)
   Genes: NZ_CP004387_1_2777676_2780045
   MetaNetX MNXR120583

18. myristoyl-1-acylglycerol-3-phosphate O-acyltransferase, EC 2.3.1.51
   H+ + Myristoyl-CoA + 1-tetradecanoyl-sn-glycerol 3-phosphate -> CoA + 1,2-ditetradecanoyl-sn-glycerol 3-phosphate  (cytosol)
   Genes: NZ_CP004387_1_8417_7716
   MetaNetX MNXR120587

19. Phosphatidate phosphatase (n-C14:0), EC 3.1.3.4
   H2O + 1,2-ditetradecanoyl-sn-glycerol 3-phosphate -> Phosphate + H+ + 1,2-Diacyl-sn-glycerol ditetradecanoyl  (cytosol)

20. Phospholipase A1 (phosphatidate, n-C14:0) (periplasm), EC 3.1.1.32
   H2O + 1,2-ditetradecanoyl-sn-glycerol 3-phosphate -> H+ + Myristic acid + 2-tetradecanoyl-sn-glycerol 3-phosphate  (cytosol)

21. Phospholipase A2 (phosphatidate, n-C14:0) (periplasm), EC 3.1.1.4
   H2O + 1,2-ditetradecanoyl-sn-glycerol 3-phosphate -> 2 H+ + Myristic acid + 1-tetradecanoyl-sn-glycerol 3-phosphate  (cytosol)

22. 1-tetradecanoyl-sn-glycerol 3-phosphate O-acyltransferase (n-C12:0), EC 2.3.1.51
   H+ + Dodecanoyl-ACP + 1-dodecanoyl-sn-glycerol 3-phosphate -> ACP + 1,2-didodecanoyl-sn-glycerol 3-phosphate  (cytosol)
   Genes: NZ_CP004387_1_8417_7716

23. Phosphatidate phosphatase (n-C12:0), EC 3.1.3.4
   H2O + 1,2-didodecanoyl-sn-glycerol 3-phosphate -> Phosphate + H+ + 1,2-Diacyl-sn-glycerol didodecanoyl  (cytosol)

24. Phospholipase A1 (phosphatidate, n-C12:0) (periplasm), EC 3.1.1.32
   H2O + 1,2-didodecanoyl-sn-glycerol 3-phosphate -> H+ + ddca + 2-dodecanoyl-sn-glycerol 3-phosphate  (cytosol)

25. Phospholipase A2 (phosphatidate, n-C12:0) (periplasm), EC 3.1.1.4
   H2O + 1,2-didodecanoyl-sn-glycerol 3-phosphate -> 2 H+ + ddca + 1-dodecanoyl-sn-glycerol 3-phosphate  (cytosol)

26. glycerol-3-phosphate acyltransferase (C14:1), EC 2.3.1.15
   H+ + Glycerol-3-phosphate + Tetradecenoyl-ACP -> ACP + 1-tetradec-7-enoyl-sn-glycerol 3-phosphate  (cytosol)
   Genes: NZ_CP004387_1_2777676_2780045

27. 1-tetradec-7-enoyl-sn-glycerol 3-phosphate O-acyltransferase (n-C14:1), EC 2.3.1.51
   Tetradecenoyl-ACP + 1-tetradec-7-enoyl-sn-glycerol 3-phosphate -> ACP + 1,2-ditetradec-7-enoyl-sn-glycerol 3-phosphate  (cytosol)
   Genes: NZ_CP004387_1_8417_7716

28. Phosphatidate phosphatase (n-C14:1), EC 3.1.3.4
   H2O + 1,2-ditetradec-7-enoyl-sn-glycerol 3-phosphate -> Phosphate + H+ + 1,2-Diacyl-sn-glycerol ditetradec-7-enoyl  (cytosol)

29. Phospholipase A1 (phosphatidate, n-C14:1) (periplasm), EC 3.1.1.32
   H2O + 1,2-ditetradec-7-enoyl-sn-glycerol 3-phosphate -> H+ + tetradecenoate + 2-tetradec-7-enoyl-sn-glycerol 3-phosphate  (cytosol)

30. Phospholipase A2 (phosphatidate, n-C14:1) (periplasm), EC 3.1.1.4
   H2O + 1,2-ditetradec-7-enoyl-sn-glycerol 3-phosphate -> H+ + 1-tetradec-7-enoyl-sn-glycerol 3-phosphate + tetradecenoate  (cytosol)

31. glycerol-3-phosphate acyltransferase (C16:0), EC 2.3.1.15
   H+ + Glycerol-3-phosphate + Palmitoyl-ACP -> ACP + 1-hexadecanoyl-sn-glycerol 3-phosphate  (cytosol)
   Genes: NZ_CP004387_1_2777676_2780045

32. 1-hexadecanoyl-sn-glycerol 3-phosphate O-acyltransferase (n-C16:0), EC 2.3.1.51
   Palmitoyl-ACP + 1-hexadecanoyl-sn-glycerol 3-phosphate -> ACP + 1,2-dihexadecanoyl-sn-glycerol 3-phosphate  (cytosol)
   Genes: NZ_CP004387_1_8417_7716

33. Phosphatidate phosphatase (n-C16:0), EC 3.1.3.4
   H2O + 1,2-dihexadecanoyl-sn-glycerol 3-phosphate -> Phosphate + H+ + 1,2-Diacyl-sn-glycerol dihexadecanoyl  (cytosol)

34. Phospholipase A1 (phosphatidate, n-C16:0) (periplasm), EC 3.1.1.32
   H2O + 1,2-dihexadecanoyl-sn-glycerol 3-phosphate -> H+ + Palmitate + 2-hexadecanoyl-sn-glycerol 3-phosphate  (cytosol)

35. Phospholipase A2 (phosphatidate, n-C16:0) (periplasm), EC 3.1.1.4
   H2O + 1,2-dihexadecanoyl-sn-glycerol 3-phosphate -> H+ + Palmitate + 1-hexadecanoyl-sn-glycerol 3-phosphate  (cytosol)

36. glycerol-3-phosphate: acyl-coa acyltransferase (16:0), EC 2.3.1.15
   CoA + 1-hexadecanoyl-sn-glycerol 3-phosphate -> H+ + Glycerol-3-phosphate + Palmitoyl-CoA  (cytosol)
   Genes: NZ_CP004387_1_2777676_2780045

37. glycerol-3-phosphate acyltransferase (C16:1), EC 2.3.1.15
   H+ + Glycerol-3-phosphate + Hexadecenoyl-ACP -> ACP + 1-hexadec-9-enoyl-sn-glycerol 3-phosphate  (cytosol)
   Genes: NZ_CP004387_1_2777676_2780045

38. 1-hexadec-7-enoyl-sn-glycerol 3-phosphate O-acyltransferase (n-C16:1), EC 2.3.1.51
   Hexadecenoyl-ACP + 1-hexadec-9-enoyl-sn-glycerol 3-phosphate -> ACP + 1,2-dihexadec-9-enoyl-sn-glycerol 3-phosphate  (cytosol)
   Genes: NZ_CP004387_1_8417_7716

39. Phosphatidate phosphatase (n-C16:1), EC 3.1.3.4
   H2O + 1,2-dihexadec-9-enoyl-sn-glycerol 3-phosphate -> Phosphate + H+ + 1,2-Diacyl-sn-glycerol dihexadec-9-enoyl  (cytosol)

40. Phospholipase A1 (phosphatidate, n-C16:1) (periplasm), EC 3.1.1.32
   H2O + 1,2-dihexadec-9-enoyl-sn-glycerol 3-phosphate -> H+ + hexadecenoate + 2-hexadec-9-enoyl-sn-glycerol 3-phosphate  (cytosol)

41. Phospholipase A2 (phosphatidate, n-C16:1) (periplasm), EC 3.1.1.4
   H2O + 1,2-dihexadec-9-enoyl-sn-glycerol 3-phosphate -> H+ + 1-hexadec-9-enoyl-sn-glycerol 3-phosphate + hexadecenoate  (cytosol)

42. glycerol-3-phosphate acyltransferase (C18:0), EC 2.3.1.15
   Glycerol-3-phosphate + Octadecanoyl-ACP -> ACP + 1-octadecanoyl-sn-glycerol 3-phosphate  (cytosol)
   Genes: NZ_CP004387_1_2777676_2780045

43. 1-octadecanoyl-sn-glycerol 3-phosphate O-acyltransferase (n-C18:0), EC 2.3.1.51
   H+ + Octadecanoyl-ACP + 1-octadecanoyl-sn-glycerol 3-phosphate -> ACP + 1,2-dioctadecanoyl-sn-glycerol 3-phosphate  (cytosol)
   Genes: NZ_CP004387_1_8417_7716

44. Phosphatidate phosphatase (n-C18:0), EC 3.1.3.4
   H2O + 1,2-dioctadecanoyl-sn-glycerol 3-phosphate -> Phosphate + H+ + 1,2-Diacyl-sn-glycerol dioctadecanoyl  (cytosol)

45. Phospholipase A1 (phosphatidate, n-C18:0) (periplasm), EC 3.1.1.32
   H2O + 1,2-dioctadecanoyl-sn-glycerol 3-phosphate -> H+ + ocdca + 2-octadecanoyl-sn-glycerol 3-phosphate  (cytosol)

46. Phospholipase A2 (phosphatidate, n-C18:0) (periplasm), EC 3.1.1.4
   H2O + 1,2-dioctadecanoyl-sn-glycerol 3-phosphate -> 2 H+ + 1-octadecanoyl-sn-glycerol 3-phosphate + ocdca  (cytosol)

47. stearoyl-1-acylglycerol-3-phosphate O-acyltransferase, EC 2.3.1.51
   H+ + strcoa + 1-octadecanoyl-sn-glycerol 3-phosphate -> CoA + 1,2-dioctadecanoyl-sn-glycerol 3-phosphate  (cytosol)
   Genes: NZ_CP004387_1_8417_7716

48. glycerol-3-phosphate acyltransferase (C18:1), EC 2.3.1.15
   H+ + Glycerol-3-phosphate + Octadecenoyl-ACP -> ACP + 1-octadec-11-enoyl-sn-glycerol 3-phosphate  (cytosol)
   Genes: NZ_CP004387_1_2777676_2780045

49. 1-octadec-7-enoyl-sn-glycerol 3-phosphate O-acyltransferase (n-C18:1), EC 2.3.1.51
   Octadecenoyl-ACP + 1-octadec-11-enoyl-sn-glycerol 3-phosphate -> ACP + 1,2-dioctadec-11-enoyl-sn-glycerol 3-phosphate  (cytosol)
   Genes: NZ_CP004387_1_8417_7716

50. Phosphatidate phosphatase (n-C18:1), EC 3.1.3.4
   H2O + 1,2-dioctadec-11-enoyl-sn-glycerol 3-phosphate -> Phosphate + H+ + 1,2-Diacyl-sn-glycerol dioctadec-11-enoyl  (cytosol)

51. Phospholipase A1 (phosphatidate, n-C18:1) (periplasm), EC 3.1.1.32
   H2O + 1,2-dioctadec-11-enoyl-sn-glycerol 3-phosphate -> H+ + octadecenoate + 2-octadec-11-enoyl-sn-glycerol 3-phosphate  (cytosol)

52. Phospholipase A2 (phosphatidate, n-C18:1) (periplasm), EC 3.1.1.4
   H2O + 1,2-dioctadec-11-enoyl-sn-glycerol 3-phosphate -> H+ + 1-octadec-11-enoyl-sn-glycerol 3-phosphate + octadecenoate  (cytosol)

53. myristoyl-glycerol-3-phosphate O-acyltransferase, EC 2.3.1.15
   Glycerol-3-phosphate + Myristoyl-CoA -> CoA + 1-tetradecanoyl-sn-glycerol 3-phosphate  (cytosol)
   Genes: NZ_CP004387_1_2777676_2780045

54. acyl-CoA:sn-glycerol-3-phosphate 1-O-acyltransferase, EC 2.3.1.15
   Glycerol-3-phosphate + strcoa -> CoA + 1-octadecanoyl-sn-glycerol 3-phosphate  (cytosol)
   Genes: NZ_CP004387_1_2777676_2780045

55. isoheptadecanoyl-glycerol-3-phosphate O-acyltransferase, EC 2.3.1.15
   Glycerol-3-phosphate + fa11coa -> CoA + 1-isoheptadecanoyl-sn-glycerol 3-phosphate  (cytosol)
   Genes: NZ_CP004387_1_2777676_2780045

56. isoheptadecanoyl-1-acylglycerol-3-phosphate O-acyltransferase, EC 2.3.1.51
   fa11coa + 1-isoheptadecanoyl-sn-glycerol 3-phosphate -> H+ + CoA + 1,2-diisoheptadecanoyl-sn-glycerol 3-phosphate  (cytosol)
   Genes: NZ_CP004387_1_8417_7716

57. isoheptadecanoyl-phosphatidic acid phosphatase, EC 3.1.3.4
   H2O + 1,2-diisoheptadecanoyl-sn-glycerol 3-phosphate -> Phosphate + H+ + 1,2-Diisoheptadecanoyl-sn-glycerol  (cytosol)

58. anteisoheptadecanoyl-glycerol-3-phosphate O-acyltransferase, EC 2.3.1.15
   Glycerol-3-phosphate + fa12coa -> CoA + 1-anteisoheptadecanoyl-sn-glycerol 3-phosphate  (cytosol)
   Genes: NZ_CP004387_1_2777676_2780045

59. anteisoheptadecanoyl-1-acylglycerol-3-phosphate O-acyltransferase, EC 2.3.1.51
   fa12coa + 1-anteisoheptadecanoyl-sn-glycerol 3-phosphate -> H+ + CoA + 1,2-dianteisoheptadecanoyl-sn-glycerol 3-phosphate  (cytosol)
   Genes: NZ_CP004387_1_8417_7716

60. anteisoheptadecanoyl-phosphatidic acid phosphatase, EC 3.1.3.4
   H2O + 1,2-dianteisoheptadecanoyl-sn-glycerol 3-phosphate -> Phosphate + H+ + 1,2-Dianteisoheptadecanoyl-sn-glycerol  (cytosol)

61. isotetradecanoyl-glycerol-3-phosphate O-acyltransferase, EC 2.3.1.15
   Glycerol-3-phosphate + fa1coa -> CoA + 1-isotetradecanoyl-sn-glycerol 3-phosphate  (cytosol)
   Genes: NZ_CP004387_1_2777676_2780045

62. isotetradecanoyl-1-acylglycerol-3-phosphate O-acyltransferase, EC 2.3.1.51
   fa1coa + 1-isotetradecanoyl-sn-glycerol 3-phosphate -> H+ + CoA + 1,2-diisotetradecanoyl-sn-glycerol 3-phosphate  (cytosol)
   Genes: NZ_CP004387_1_8417_7716

63. isotetradecanoyl-phosphatidic acid phosphatase, EC 3.1.3.4
   H2O + 1,2-diisotetradecanoyl-sn-glycerol 3-phosphate -> Phosphate + H+ + 1,2-Diisotetradecanoyl-sn-glycerol  (cytosol)

64. isopentadecanoyl-glycerol-3-phosphate O-acyltransferase, EC 2.3.1.15
   Glycerol-3-phosphate + fa3coa -> CoA + 1-isopentadecanoyl-sn-glycerol 3-phosphate  (cytosol)
   Genes: NZ_CP004387_1_2777676_2780045

65. isopentadecanoyl-1-acylglycerol-3-phosphate O-acyltransferase, EC 2.3.1.51
   fa3coa + 1-isopentadecanoyl-sn-glycerol 3-phosphate -> H+ + CoA + 1,2-diisopentadecanoyl-sn-glycerol 3-phosphate  (cytosol)
   Genes: NZ_CP004387_1_8417_7716

66. isopentadecanoyl-phosphatidic acid phosphatase, EC 3.1.3.4
   H2O + 1,2-diisopentadecanoyl-sn-glycerol 3-phosphate -> Phosphate + H+ + 1,2-Diisopentadecanoyl-sn-glycerol  (cytosol)

67. anteisopentadecanoyl-glycerol-3-phosphate O-acyltransferase, EC 2.3.1.15
   Glycerol-3-phosphate + fa4coa -> CoA + 1-anteisopentadecanoyl-sn-glycerol 3-phosphate  (cytosol)
   Genes: NZ_CP004387_1_2777676_2780045

68. anteisopentadecanoyl-1-acylglycerol-3-phosphate O-acyltransferase, EC 2.3.1.51
   fa4coa + 1-anteisopentadecanoyl-sn-glycerol 3-phosphate -> H+ + CoA + 1,2-dianteisopentadecanoyl-sn-glycerol 3-phosphate  (cytosol)
   Genes: NZ_CP004387_1_8417_7716

69. anteisopentadecanoyl-phosphatidic acid phosphatase, EC 3.1.3.4
   H2O + 1,2-dianteisopentadecanoyl-sn-glycerol 3-phosphate -> Phosphate + H+ + 1,2-Dianteisopentadecanoyl-sn-glycerol  (cytosol)

70. isohexadecanoyl-glycerol-3-phosphate O-acyltransferase, EC 2.3.1.15
   Glycerol-3-phosphate + fa6coa -> CoA + 1-isohexadecanoyl-sn-glycerol 3-phosphate  (cytosol)
   Genes: NZ_CP004387_1_2777676_2780045

71. isohexadecanoyl-1-acylglycerol-3-phosphate O-acyltransferase, EC 2.3.1.51
   fa6coa + 1-isohexadecanoyl-sn-glycerol 3-phosphate -> H+ + CoA + 1,2-diisohexadecanoyl-sn-glycerol 3-phosphate  (cytosol)
   Genes: NZ_CP004387_1_8417_7716

72. isohexadecanoyl-phosphatidic acid phosphatase, EC 3.1.3.4
   H2O + 1,2-diisohexadecanoyl-sn-glycerol 3-phosphate -> Phosphate + H+ + 1,2-Diisohexadecanoyl-sn-glycerol  (cytosol)

73. palmitoyl-1-acylglycerol-3-phosphate O-acyltransferase, EC 2.3.1.51
   Palmitoyl-CoA + 1-hexadecanoyl-sn-glycerol 3-phosphate -> CoA + 1,2-dihexadecanoyl-sn-glycerol 3-phosphate  (cytosol)
   Genes: NZ_CP004387_1_8417_7716

74. 1-(sn-glycero-3-phospho)-1D-myo-inositol glycerophosphohydrolase, EC 3.1.4.46
   H2O + sn-glycero-3-Phospho-1-inositol -> H+ + Glycerol-3-phosphate + L-Inositol  (cytosol)
   KEGG R01193; MetaNetX MNXR100414

75. sn-Glycero-3-phosphoethanolamine glycerophosphohydrolase, EC 3.1.4.46
   H2O + Glycerophosphoethanolamine -> H+ + Glycerol-3-phosphate + Aminoethanol  (cytosol)
   KEGG R01470; MetaNetX MNXR100411

76. 3-sn-phosphatidate phosphohydrolase, EC 3.1.3.4
   H2O + Sphinganine 1-phosphate -> Phosphate + Sphinganine  (cytosol)
   KEGG R06520; MetaNetX MNXR104280

77. 3-sn-phosphatidate phosphohydrolase, EC 3.1.3.4
   H2O + Sphingosine 1-phosphate -> Phosphate + H+ + Sphingoid  (cytosol)
   KEGG R06521; MetaNetX MNXR110318

78. 3-sn-phosphatidate phosphohydrolase, EC 3.1.3.4
   H2O + Ceramide phosphate -> Phosphate + H+ + Ceramide  (cytosol)
   KEGG R06522; MetaNetX MNXR110319

79. 1-Alkyl-2-acyl-sn-glycero-3-phosphate phosphohydrolase, EC 3.1.3.4
   H2O + 2-Acyl-1-alkyl-sn-glycero-3-phosphate -> Phosphate + H+ + 1-Alkyl-2-acylglycerol  (cytosol)
   KEGG R04162; MetaNetX MNXR108700

80. rxn07266, EC 2.7.8.2, 2.7.8.16
   CDPcholine + 1-Alkyl-2-acylglycerol <-> H+ + CMP + 1-Radyl-2-acyl-sn-glycero-3-phosphocholine  (cytosol)
   MetaNetX MNXR95531

81. CDP-choline:1-alkyl-2-acetylglycerol cholinephosphotransferase, EC 2.7.8.2, 2.7.8.16
   CDPcholine + 1-Alkyl-2-acetyl-sn-glycerol <-> H+ + CMP + 2-Acetyl-1-alkyl-sn-glycero-3-phosphocholine  (cytosol)
   KEGG R04321; MetaNetX MNXR108810

82. Glycerophosphodiester phosphodiesterase (Glycerophosphoserine), EC 3.1.4.46
   H2O + Glycerophosphoserine -> H+ + L-Serine + Glycerol-3-phosphate  (cytosol)
   MetaNetX MNXR100412

83. Glycerophosphodiester phosphodiesterase (Glycerophosphoglycerol), EC 3.1.4.46
   H2O + Glycerophosphoglycerol -> H+ + Glycerol-3-phosphate + Glycerol  (cytosol)
   MetaNetX MNXR100413

84. Phospholipase A1 (phosphatidylethanolamine, n-C12:0) (periplasm), EC 3.1.1.32
   H2O + phosphatidylethanolamine didodecanoyl -> H+ + ddca + 2-Acyl-sn-glycero-3-phosphoethanolamine dodecanoyl  (cytosol)

85. Phospholipase A1 (phosphatidylethanolamine, n-C14:0) (periplasm), EC 3.1.1.32
   H2O + phosphatidylethanolamine ditetradecanoyl -> H+ + Myristic acid + 2-Acyl-sn-glycero-3-phosphoethanolamine tetradecanoyl  (cytosol)

86. Phospholipase A1 (phosphatidylethanolamine, n-C14:1) (periplasm), EC 3.1.1.32
   H2O + phosphatidylethanolamine ditetradec-7-enoyl -> H+ + tetradecenoate + 2-Acyl-sn-glycero-3-phosphoethanolamine tetradec-7-enoyl  (cytosol)

87. Phospholipase A1 (phosphatidylethanolamine, n-C16:0) (periplasm), EC 3.1.1.32
   H2O + phosphatidylethanolamine dihexadecanoyl -> H+ + Palmitate + 2-Acyl-sn-glycero-3-phosphoethanolamine (n-C16:0)  (cytosol)

88. Phospholipase A1 (phosphatidylethanolamine, n-C16:1) (periplasm), EC 3.1.1.32
   H2O + phosphatidylethanolamine dihexadec-9enoyl -> H+ + hexadecenoate + 2-Acyl-sn-glycero-3-phosphoethanolamine hexadec-9-enoyl  (cytosol)

89. Phospholipase A1 (phosphatidylethanolamine, n-C18:0) (periplasm), EC 3.1.1.32
   H2O + phosphatidylethanolamine dioctadecanoyl -> H+ + ocdca + 2-Acyl-sn-glycero-3-phosphoethanolamine (n-C18:0)  (cytosol)

90. Phospholipase A1 (phosphatidylethanolamine, n-C18:1) (periplasm), EC 3.1.1.32
   H2O + phosphatidylethanolamine dioctadec-11-enoyl -> H+ + octadecenoate + 2-Acyl-sn-glycero-3-phosphoethanolamine octadec-11-enoyl  (cytosol)

91. Phospholipase A1 (phosphatidylglycerol, n-C12:0) (periplasm), EC 3.1.1.32
   H2O + Phosphatidylglycerol didodecanoyl -> H+ + ddca + 2-Acyl-sn-glycero-3-phosphoglycerol dodecanoyl  (cytosol)

92. Phospholipase A1 (phosphatidylglycerol, n-C14:0) (periplasm), EC 3.1.1.32
   H2O + Phosphatidylglycerol ditetradecanoyl -> H+ + Myristic acid + 2-Acyl-sn-glycero-3-phosphoglycerol tetradecanoyl  (cytosol)

93. Phospholipase A1 (phosphatidylglycerol, n-C14:1) (periplasm), EC 3.1.1.32
   H2O + Phosphatidylglycerol ditetradec-7-enoyl -> H+ + tetradecenoate + 2-Acyl-sn-glycero-3-phosphoglycerol tetradec-7-enoyl  (cytosol)

94. Phospholipase A1 (phosphatidylglycerol, n-C16:0) (periplasm), EC 3.1.1.32
   H2O + Phosphatidylglycerol dihexadecanoyl -> H+ + Palmitate + 2-Acyl-sn-glycero-3-phosphoglycerol hexadecanoyl  (cytosol)

95. Phospholipase A1 (phosphatidylglycerol, n-C16:1) (periplasm), EC 3.1.1.32
   H2O + Phosphatidylglycerol dihexadec-9-enoyl -> H+ + hexadecenoate + 2-Acyl-sn-glycero-3-phosphoglycerol hexadec-9-enoyl  (cytosol)

96. Phospholipase A1 (phosphatidylglycerol, n-C18:0) (periplasm), EC 3.1.1.32
   H2O + Phosphatidylglycerol dioctadecanoyl -> H+ + ocdca + 2-Acyl-sn-glycero-3-phosphoglycerol octadecanoyl  (cytosol)

97. Phospholipase A1 (phosphatidylglycerol, n-C18:1) (periplasm), EC 3.1.1.32
   H2O + Phosphatidylglycerol dioctadec-11-enoyl -> H+ + octadecenoate + 2-Acyl-sn-glycero-3-phosphoglycerol octadec-11-enoyl  (cytosol)

98. Phospholipase A2 (phosphatidylethanolamine, n-C12:0) (periplasm), EC 3.1.1.4
   H2O + phosphatidylethanolamine didodecanoyl -> H+ + ddca + 1-Acyl-sn-glycero-3-phosphoethanolamine dodecanoyl  (cytosol)

99. Phospholipase A2 (phosphatidylethanolamine, n-C14:0) (periplasm), EC 3.1.1.4
   H2O + phosphatidylethanolamine ditetradecanoyl -> H+ + Myristic acid + 1-Acyl-sn-glycero-3-phosphoethanolamine tetradecanoyl  (cytosol)

100. Phospholipase A2 (phosphatidylethanolamine, n-C14:1) (periplasm), EC 3.1.1.4
   H2O + phosphatidylethanolamine ditetradec-7-enoyl -> H+ + tetradecenoate + 1-Acyl-sn-glycero-3-phosphoethanolamine tetradec-7-enoyl  (cytosol)

101. Phospholipase A2 (phosphatidylethanolamine, n-C16:0) (periplasm), EC 3.1.1.4
   H2O + phosphatidylethanolamine dihexadecanoyl -> H+ + Palmitate + 1-Acyl-sn-glycero-3-phosphoethanolamine hexadecanoyl  (cytosol)

102. Phospholipase A2 (phosphatidylethanolamine, n-C16:1) (periplasm), EC 3.1.1.4
   H2O + phosphatidylethanolamine dihexadec-9enoyl -> H+ + hexadecenoate + 1-Acyl-sn-glycero-3-phosphoethanolamine hexadec-9-enoyl  (cytosol)

103. Phospholipase A2 (phosphatidylethanolamine, n-C18:1) (periplasm), EC 3.1.1.4
   H2O + phosphatidylethanolamine dioctadec-11-enoyl -> H+ + octadecenoate + L-2-Lysophosphatidylethanolamine  (cytosol)

104. Phospholipase A2 (phosphatidylglycerol, n-C12:0) (periplasm), EC 3.1.1.4
   H2O + Phosphatidylglycerol didodecanoyl -> H+ + ddca + 1-Acyl-sn-glycero-3-phosphoglycerol dodecanoyl  (cytosol)

105. Phospholipase A2 (phosphatidylglycerol, n-C14:0) (periplasm), EC 3.1.1.4
   H2O + Phosphatidylglycerol ditetradecanoyl -> H+ + Myristic acid + 1-Acyl-sn-glycero-3-phosphoglycerol tetradecanoyl  (cytosol)

106. Phospholipase A2 (phosphatidylglycerol, n-C14:1) (periplasm), EC 3.1.1.4
   H2O + Phosphatidylglycerol ditetradec-7-enoyl -> H+ + tetradecenoate + 1-Acyl-sn-glycero-3-phosphoglycerol tetradec-7-enoyl  (cytosol)

107. Phospholipase A2 (phosphatidylglycerol, n-C16:0) (periplasm), EC 3.1.1.4
   H2O + Phosphatidylglycerol dihexadecanoyl -> H+ + Palmitate + 1-Acyl-sn-glycero-3-phosphoglycerol hexadecanoyl  (cytosol)

108. Phospholipase A2 (phosphatidylglycerol, n-C16:1) (periplasm), EC 3.1.1.4
   H2O + Phosphatidylglycerol dihexadec-9-enoyl -> H+ + hexadecenoate + 1-Acyl-sn-glycero-3-phosphoglycerol hexadec-9-enoyl  (cytosol)

109. Phospholipase A2 (phosphatidylglycerol, n-C18:0) (periplasm), EC 3.1.1.4
   H2O + Phosphatidylglycerol dioctadecanoyl -> H+ + ocdca + 1-Acyl-sn-glycero-3-phosphoglycerol octadecanoyl  (cytosol)

110. Phospholipase A2 (phosphatidylglycerol, n-C18:1) (periplasm), EC 3.1.1.4
   H2O + Phosphatidylglycerol dioctadec-11-enoyl -> H+ + octadecenoate + 1-Acyl-sn-glycero-3-phosphoglycerol octadec-11-enoyl  (cytosol)

111. phosphatidate phosphatase, EC 3.1.3.4
   H2O + (2R)-2,3-bis(hexadecanoyloxy)propyl phosphate -> Phosphate + (2S)-3-hydroxypropane-1,2-diyl dihexadecanoate  (cytosol)